A KEGG organism pathway
Organism: Geobacter sp. M18 (Prokaryotes > Bacteria > Thermodesulfobacteriota > Geobacter)
Genes are placed on KEGG's reference pathway by orthology. The organism may not use every step.

[Reaction sequence 1]
Step 1: L-Glutamate => L-Glutamyl 5-phosphate. ATP + L-Glutamate <=> ADP + L-Glutamyl 5-phosphate (R00239, EC 2.7.2.11). Catalysed by glutamate 5-kinase: GM18_4211.
Step 2: L-Glutamyl 5-phosphate => L-Glutamate 5-semialdehyde. L-Glutamate 5-semialdehyde + Orthophosphate + NADP+ <=> L-Glutamyl 5-phosphate + NADPH + H+ (R03313, EC 1.2.1.41). Catalysed by glutamate-5-semialdehyde dehydrogenase: GM18_4210.
Step 3: L-Glutamate 5-semialdehyde <=> (S)-1-Pyrroline-5-carboxylate. L-Glutamate 5-semialdehyde <=> (S)-1-Pyrroline-5-carboxylate + H2O (R03314). Non-enzymatic.
Step 4: (S)-1-Pyrroline-5-carboxylate <=> L-Proline. L-Proline + NADP+ <=> (S)-1-Pyrroline-5-carboxylate + NADPH + H+ (R01251, EC 1.5.1.2). Catalysed by pyrroline-5-carboxylate reductase: GM18_3471.

[Reaction sequence 2]
Step 1: L-Proline => (S)-1-Pyrroline-5-carboxylate. L-Proline + Quinone <=> (S)-1-Pyrroline-5-carboxylate + Hydroquinone (R01253, EC 1.5.5.2). Catalysed by RHH-type transcriptional regulator, proline utilization regulon repressor / proline dehydrogenase / delta 1-pyrroline-5-carboxylate dehydrogenase: GM18_1757.
Step 2: (S)-1-Pyrroline-5-carboxylate <=> L-Glutamate 5-semialdehyde. L-Glutamate 5-semialdehyde <=> (S)-1-Pyrroline-5-carboxylate + H2O (R03314). Non-enzymatic.
Step 3: L-Glutamate 5-semialdehyde => L-Glutamate. L-Glutamate 5-semialdehyde + NADP+ + H2O <=> L-Glutamate + NADPH + H+ (R13148, EC 1.2.1.88). Catalysed by RHH-type transcriptional regulator, proline utilization regulon repressor / proline dehydrogenase / delta 1-pyrroline-5-carboxylate dehydrogenase: GM18_1757.

[Further reactions]
L-Arginine => Agmatine. L-Arginine <=> Agmatine + CO2 (R00566, EC 4.1.1.19). Catalysed by arginine decarboxylase: GM18_2802.
(S)-1-Pyrroline-5-carboxylate <=> L-Proline. L-Proline + NAD+ <=> (S)-1-Pyrroline-5-carboxylate + NADH + H+ (R01248, EC 1.5.1.2). Catalysed by pyrroline-5-carboxylate reductase: GM18_3471.
L-Arginine => L-Ornithine. L-Arginine + H2O <=> L-Ornithine + Urea (R00551, EC 3.5.3.1). Catalysed by arginase: GM18_1705.
Agmatine => N-Carbamoylputrescine. Agmatine + H2O <=> N-Carbamoylputrescine + Ammonia (R01416, EC 3.5.3.12). Catalysed by agmatine deiminase: GM18_2329.
N-Carbamoylputrescine => Putrescine. N-Carbamoylputrescine + H2O <=> Putrescine + CO2 + Ammonia (R01152, EC 3.5.1.53). Catalysed by N-carbamoylputrescine amidase: GM18_2330.
Carboxyspermidine => Spermidine. Carboxyspermidine <=> Spermidine + CO2 (R09081, EC 4.1.1.96). Catalysed by carboxynorspermidine decarboxylase: GM18_2803.
N1-[(S)-3-amino-3-carboxypropyl]agmatine => N1-(3-Aminopropyl)agmatine. N1-[(S)-3-amino-3-carboxypropyl]agmatine <=> N1-(3-Aminopropyl)agmatine + CO2 (R13284, EC 4.1.1.127). Catalysed by carboxyaminopropylagmatine decarboxylase: GM18_2803.
Creatinine <=> Creatine. Creatinine + H2O <=> Creatine (R01884, EC 3.5.2.10). Catalysed by creatinine amidohydrolase: GM18_2097.
L-Glutamate 5-semialdehyde => L-Glutamate. L-Glutamate 5-semialdehyde + NAD+ + H2O <=> L-Glutamate + NADH + H+ (R00245, EC 1.2.1.88). Catalysed by RHH-type transcriptional regulator, proline utilization regulon repressor / proline dehydrogenase / delta 1-pyrroline-5-carboxylate dehydrogenase: GM18_1757.
(S)-1-Pyrroline-5-carboxylate => L-Glutamate. (S)-1-Pyrroline-5-carboxylate + NAD+ + 2 H2O <=> L-Glutamate + NADH + H+ (R00707, EC 1.2.1.88). Catalysed by RHH-type transcriptional regulator, proline utilization regulon repressor / proline dehydrogenase / delta 1-pyrroline-5-carboxylate dehydrogenase: GM18_1757.
L-1-Pyrroline-3-hydroxy-5-carboxylate => Hydroxyproline. Hydroxyproline + NAD+ <=> L-1-Pyrroline-3-hydroxy-5-carboxylate + NADH + H+ (R03291, EC 1.5.1.2). Catalysed by pyrroline-5-carboxylate reductase: GM18_3471.
Hydroxyproline => (S)-1-Pyrroline-5-carboxylate. Hydroxyproline <=> (S)-1-Pyrroline-5-carboxylate + H2O (R11819, EC 4.2.1.172). Catalysed by trans-4-hydroxy-L-proline dehydratase: GM18_2359.
L-1-Pyrroline-3-hydroxy-5-carboxylate => Hydroxyproline. Hydroxyproline + NADP+ <=> L-1-Pyrroline-3-hydroxy-5-carboxylate + NADPH + H+ (R03293, EC 1.5.1.2). Catalysed by pyrroline-5-carboxylate reductase: GM18_3471.
L-4-Hydroxyglutamate semialdehyde => L-erythro-4-Hydroxyglutamate. L-erythro-4-Hydroxyglutamate + NADH + H+ <=> L-4-Hydroxyglutamate semialdehyde + NAD+ + H2O (R05051, EC 1.2.1.88). Catalysed by RHH-type transcriptional regulator, proline utilization regulon repressor / proline dehydrogenase / delta 1-pyrroline-5-carboxylate dehydrogenase: GM18_1757.
L-erythro-4-Hydroxyglutamate => (4R)-4-Hydroxy-2-oxoglutarate. L-erythro-4-Hydroxyglutamate + 2-Oxoglutarate <=> (4R)-4-Hydroxy-2-oxoglutarate + L-Glutamate (R05052, EC 2.6.1.1). Catalysed by aspartate aminotransferase: GM18_3370.
L-1-Pyrroline-3-hydroxy-5-carboxylate => L-erythro-4-Hydroxyglutamate. L-1-Pyrroline-3-hydroxy-5-carboxylate + NAD+ + 2 H2O <=> L-erythro-4-Hydroxyglutamate + NADH + H+ (R04444, EC 1.2.1.88). Catalysed by RHH-type transcriptional regulator, proline utilization regulon repressor / proline dehydrogenase / delta 1-pyrroline-5-carboxylate dehydrogenase: GM18_1757.
L-1-Pyrroline-3-hydroxy-5-carboxylate => L-erythro-4-Hydroxyglutamate. L-1-Pyrroline-3-hydroxy-5-carboxylate + NADP+ + 2 H2O <=> L-erythro-4-Hydroxyglutamate + NADPH + H+ (R04445, EC 1.2.1.88). Catalysed by RHH-type transcriptional regulator, proline utilization regulon repressor / proline dehydrogenase / delta 1-pyrroline-5-carboxylate dehydrogenase: GM18_1757.
D-Proline => 5-Aminopentanoate. 5-Aminopentanoate <=> D-Proline (R02825, EC 1.21.4.1). Catalysed by D-proline reductase (dithiol) PrdB: GM18_3141.
Carboxynorspermidine => Norspermidine. Carboxynorspermidine <=> Norspermidine + CO2 (R09082, EC 4.1.1.96). Catalysed by carboxynorspermidine decarboxylase: GM18_2803.

Name of this pathway: Arginine and proline metabolism - Geobacter sp. M18
KEGG pathway geb00330
Class: Metabolism > Amino acid metabolism

[Modules complete in this genome]
Proline biosynthesis, glutamate => proline (M00015)
Proline degradation, proline => glutamate (M00970)
